A KEGG organism pathway
Organism: Alcanivorax borkumensis (Prokaryotes > Bacteria > other Gammaproteobacteria > Alcanivorax) (part 4 of 7)
Derived from the reference map by orthology, which does not show that the pathway is active here.

Reaction sequence 52 (genes listed for only part of it):
7. D-Fructose 6-phosphate + D-Glyceraldehyde 3-phosphate <=> D-Erythrose 4-phosphate + D-Xylulose 5-phosphate. Reaction R01067 (tktA), as in step 1 of reaction sequence 30.
8. D-Erythrose 4-phosphate + Glycerone phosphate <=> Sedoheptulose 1,7-bisphosphate. Sedoheptulose 1,7-bisphosphate <=> Glycerone phosphate + D-Erythrose 4-phosphate (R01829, EC 4.1.2.13). Catalysed by fructose-bisphosphate aldolase, class II: fda.
9. From the product of step 7: D-Erythrose 4-phosphate + D-Fructose 6-phosphate <=> Sedoheptulose 7-phosphate + D-Glyceraldehyde 3-phosphate. Reaction R08575 (talB), as in step 2 of reaction sequence 30.
10. From the product of step 8: Sedoheptulose 1,7-bisphosphate <=> Sedoheptulose 7-phosphate. Reaction R01845. No gene is listed for this step.
11. Sedoheptulose 7-phosphate + D-Glyceraldehyde 3-phosphate <=> D-Ribose 5-phosphate + D-Xylulose 5-phosphate. Reaction R01641 (tktA), as in step 3 of reaction sequence 30.
12. D-Ribose 5-phosphate <=> D-Ribulose 5-phosphate. Reaction R01056 (rpiA), as in step 5 of reaction sequence 30.
13. From the product of step 11: D-Xylulose 5-phosphate <=> D-Ribulose 5-phosphate. Reaction R01529 (rpe), as in step 4 of reaction sequence 30.
14. D-Ribulose 5-phosphate <=> D-Ribulose 1,5-bisphosphate. Reaction R01523. No gene is listed for this step.

Reaction sequence 53 (genes listed for only part of it):
1. UDP-N-acetyl-alpha-D-glucosamine <=> UDP-3-O-(3-hydroxytetradecanoyl)-N-acetylglucosamine. (3R)-3-Hydroxytetradecanoyl-[acyl-carrier protein] + UDP-N-acetyl-alpha-D-glucosamine <=> Acyl-carrier protein + UDP-3-O-(3-hydroxytetradecanoyl)-N-acetylglucosamine (R04567, EC 2.3.1.129). Catalysed by UDP-N-acetylglucosamine acyltransferase: lpxA (ABO_1155).
2. UDP-3-O-(3-hydroxytetradecanoyl)-N-acetylglucosamine <=> UDP-3-O-(3-hydroxytetradecanoyl)-D-glucosamine. UDP-3-O-(3-hydroxytetradecanoyl)-N-acetylglucosamine + H2O <=> UDP-3-O-(3-hydroxytetradecanoyl)-D-glucosamine + Acetate (R04587, EC 3.5.1.108). Catalysed by UDP-3-O-[3-hydroxymyristoyl] N-acetylglucosamine deacetylase: lpxC (ABO_0604).
3. UDP-3-O-(3-hydroxytetradecanoyl)-D-glucosamine <=> UDP-2,3-bis(3-hydroxytetradecanoyl)glucosamine. UDP-3-O-(3-hydroxytetradecanoyl)-D-glucosamine + (3R)-3-Hydroxytetradecanoyl-[acyl-carrier protein] <=> UDP-2,3-bis(3-hydroxytetradecanoyl)glucosamine + Acyl-carrier protein (R04550, EC 2.3.1.191). Catalysed by UDP-3-O-[3-hydroxymyristoyl] glucosamine N-acyltransferase: lpxD (ABO_1153).
4. UDP-2,3-bis(3-hydroxytetradecanoyl)glucosamine <=> Lipid X. UDP-2,3-bis(3-hydroxytetradecanoyl)glucosamine + H2O <=> UMP + Lipid X (R04549, EC 3.6.1.54). Catalysed by UDP-2,3-diacylglucosamine hydrolase: ABO_1204.
5. UDP-2,3-bis(3-hydroxytetradecanoyl)glucosamine + Lipid X <=> Lipid A disaccharide. UDP-2,3-bis(3-hydroxytetradecanoyl)glucosamine + Lipid X <=> UDP + Lipid A disaccharide (R04606, EC 2.4.1.182). Catalysed by lipid-A-disaccharide synthase: lpxB (ABO_1156).
6. Lipid A disaccharide <=> 2,3,2'3'-Tetrakis(3-hydroxytetradecanoyl)-D-glucosaminyl-1,6-beta-D-glucosamine 1,4'-bisphosphate. ATP + Lipid A disaccharide <=> ADP + 2,3,2'3'-Tetrakis(3-hydroxytetradecanoyl)-D-glucosaminyl-1,6-beta-D-glucosamine 1,4'-bisphosphate (R04657, EC 2.7.1.130). Catalysed by tetraacyldisaccharide 4'-kinase: lpxK (ABO_1056).
7. 2,3,2'3'-Tetrakis(3-hydroxytetradecanoyl)-D-glucosaminyl-1,6-beta-D-glucosamine 1,4'-bisphosphate <=> 3-Deoxy-D-manno-octulosonyl-lipid IV(A). 2,3,2'3'-Tetrakis(3-hydroxytetradecanoyl)-D-glucosaminyl-1,6-beta-D-glucosamine 1,4'-bisphosphate + CMP-3-deoxy-D-manno-octulosonate <=> 3-Deoxy-D-manno-octulosonyl-lipid IV(A) + CMP (R04658, EC 2.4.99.12). Catalysed by 3-deoxy-D-manno-octulosonic-acid transferase: waaA (ABO_2501).
8. 3-Deoxy-D-manno-octulosonyl-lipid IV(A) <=> KDO2-lipid IVA. 3-Deoxy-D-manno-octulosonyl-lipid IV(A) + CMP-3-deoxy-D-manno-octulosonate <=> KDO2-lipid IVA + CMP (R05074, EC 2.4.99.13). Catalysed by 3-deoxy-D-manno-octulosonic-acid transferase: waaA.
9. KDO2-lipid IVA <=> Lauroyl-KDO2-lipid IV(A). Dodecanoyl-[acyl-carrier protein] + KDO2-lipid IVA <=> Lauroyl-KDO2-lipid IV(A) + Acyl-carrier protein (R05146, EC 2.3.1.241). Catalysed by Kdo2-lipid IVA lauroyltransferase/acyltransferase: lpxL3 (ABO_0100), lpxL2 (ABO_1202), lpxL1 (ABO_2292).
10. Lauroyl-KDO2-lipid IV(A) <=> KDO2-lipid A. Reaction R05075. No gene is listed for this step.

Reaction sequence 54 (genes listed for only part of it):
1. alpha-D-Glucose <=> alpha-D-Glucose 6-phosphate. Reaction R01786 or R02189 or R09085. No gene is listed for this step.
2. alpha-D-Glucose 6-phosphate <=> D-Fructose 6-phosphate (R13199, EC 5.3.1.9). Catalysed by glucose-6-phosphate isomerase: pgi (ABO_0936).
3. D-Fructose 6-phosphate <=> D-Fructose 1,6-bisphosphate. ATP + D-Fructose 6-phosphate <=> ADP + D-Fructose 1,6-bisphosphate (R00756, EC 2.7.1.11). Catalysed by ATP-dependent phosphofructokinase / diphosphate-dependent phosphofructokinase: pfkA (ABO_1989).
4. D-Fructose 1,6-bisphosphate <=> Glycerone phosphate + D-Glyceraldehyde 3-phosphate. Reaction R01068 (fda), as in step 5 of reaction sequence 52.
5. Glycerone phosphate <=> D-Glyceraldehyde 3-phosphate. Reaction R01015 (tpiA), as in step 1 of reaction sequence 21.
6. D-Glyceraldehyde 3-phosphate <=> 3-Phospho-D-glyceroyl phosphate. Reaction R01061 (gapA, gap), as in step 2 of reaction sequence 21.
7. 3-Phospho-D-glyceroyl phosphate <=> 3-Phospho-D-glycerate. Reaction R01512 (pgk), as in step 3 of reaction sequence 21.
8. 3-Phospho-D-glycerate <=> 2-Phospho-D-glycerate. Reaction R01518 (gpm), as in step 4 of reaction sequence 21.
9. 2-Phospho-D-glycerate <=> Phosphoenolpyruvate. Reaction R00658 (eno), as in step 5 of reaction sequence 21.
10. Phosphoenolpyruvate <=> Pyruvate. Reaction R00200 (pykA), as in step 6 of reaction sequence 21.

Reaction sequence 55 (genes listed for only part of it):
1. Acetyl-CoA <=> Pyruvate. Reaction R01196 or R10866. No gene is listed for this step.
2. Pyruvate <=> Phosphoenolpyruvate. ATP + Pyruvate + H2O <=> AMP + Phosphoenolpyruvate + Orthophosphate (R00199, EC 2.7.9.2). Catalysed by pyruvate, water dikinase: ppsA (ABO_1427).
3. Phosphoenolpyruvate <=> Oxaloacetate. Orthophosphate + Oxaloacetate <=> H2O + Phosphoenolpyruvate + CO2 (R00345, EC 4.1.1.31). Catalysed by phosphoenolpyruvate carboxylase: ppc (ABO_0680).
4. Oxaloacetate <=> (S)-Malate. Reaction R00342 (mdh), as in step 10 of reaction sequence 3.
5. (S)-Malate <=> Fumarate. Reaction R01082 (fumA, ABO_2749), as in step 9 of reaction sequence 3.
6. Fumarate <=> Succinate. Reaction R02164 (sdhA, sdhB, sdhC, sdhD), as in step 8 of reaction sequence 3.
7. Succinate <=> Succinyl-CoA. Reaction R00405 (sucD, sucC), as in step 7 of reaction sequence 3.
8. Succinyl-CoA <=> 2-Oxoglutarate. Reaction R01197. No gene is listed for this step.
9. 2-Oxoglutarate <=> Isocitrate. Reaction R00267 (icd, icdA), as in step 3 of reaction sequence 3.
10. Isocitrate <=> cis-Aconitate. Reaction R01900 (acnB, acnA), as in step 2 of reaction sequence 3.
11. cis-Aconitate <=> Citrate. Reaction R01325 (acnB, acnA), as in step 2 of reaction sequence 3.
12. Citrate <=> (3S)-Citryl-CoA. Reaction R01322. No gene is listed for this step.
13. (3S)-Citryl-CoA <=> Oxaloacetate + Acetyl-CoA. Reaction R00354. No gene is listed for this step.

Reaction sequence 56 (genes listed for only part of it):
1. L-Methionine <=> S-Adenosyl-L-methionine. Orthophosphate + Diphosphate + S-Adenosyl-L-methionine <=> ATP + L-Methionine + H2O (R00177, EC 2.5.1.6). Catalysed by S-adenosylmethionine synthetase: metK (ABO_2617).
2. S-Adenosyl-L-methionine <=> S-Adenosylmethioninamine. S-Adenosyl-L-methionine + H+ <=> S-Adenosylmethioninamine + CO2 (R00178, EC 4.1.1.50). Catalysed by S-adenosylmethionine decarboxylase: speD (ABO_2021).
3. S-Adenosylmethioninamine <=> 5'-Methylthioadenosine. S-Adenosylmethioninamine + Putrescine <=> 5'-Methylthioadenosine + Spermidine (R01920, EC 2.5.1.16). Catalysed by spermidine synthase: speE (ABO_2399).
4. 5'-Methylthioadenosine <=> 5-Methylthio-D-ribose. Reaction R01401. No gene is listed for this step.
5. 5-Methylthio-D-ribose <=> S-Methyl-5-thio-D-ribose 1-phosphate. Reaction R04143. No gene is listed for this step.
* Alternative to steps 4-5: 5'-Methylthioadenosine <=> S-Methyl-5-thio-D-ribose 1-phosphate. 5'-Methylthioadenosine + Orthophosphate <=> Adenine + S-Methyl-5-thio-D-ribose 1-phosphate (R01402, EC 2.4.2.28). Catalysed by purine-nucleoside/S-methyl-5'-thioadenosine phosphorylase / adenosine deaminase: ABO_0477.
6. S-Methyl-5-thio-D-ribose 1-phosphate <=> S-Methyl-5-thio-D-ribulose 1-phosphate (R04420, EC 5.3.1.23). Catalysed by methylthioribose-1-phosphate isomerase: eif (ABO_1444).
7. S-Methyl-5-thio-D-ribulose 1-phosphate <=> 2,3-Diketo-5-methylthiopentyl-1-phosphate. S-Methyl-5-thio-D-ribulose 1-phosphate <=> 2,3-Diketo-5-methylthiopentyl-1-phosphate + H2O (R07392, EC 4.2.1.109). Catalysed by methylthioribulose-1-phosphate dehydratase: ABO_1445.
8. 2,3-Diketo-5-methylthiopentyl-1-phosphate <=> 2-Hydroxy-3-keto-5-methylthiopentenyl-1-phosphate. Reaction R07393. No gene is listed for this step.
9. 2-Hydroxy-3-keto-5-methylthiopentenyl-1-phosphate <=> 1,2-Dihydroxy-5-(methylthio)pent-1-en-3-one. Reaction R07394. No gene is listed for this step.
* Alternative to steps 8-9: 2,3-Diketo-5-methylthiopentyl-1-phosphate <=> 1,2-Dihydroxy-5-(methylthio)pent-1-en-3-one. 2,3-Diketo-5-methylthiopentyl-1-phosphate + H2O <=> 1,2-Dihydroxy-5-(methylthio)pent-1-en-3-one + Orthophosphate (R07395, EC 3.1.3.77). Catalysed by enolase-phosphatase E1: ABO_1447.
10. 1,2-Dihydroxy-5-(methylthio)pent-1-en-3-one <=> 4-Methylthio-2-oxobutanoic acid. 1,2-Dihydroxy-5-(methylthio)pent-1-en-3-one + Oxygen <=> 4-Methylthio-2-oxobutanoic acid + Formate (R07364, EC 1.13.11.54). Catalysed by 1,2-dihydroxy-3-keto-5-methylthiopentene dioxygenase: ABO_1446.
11. 4-Methylthio-2-oxobutanoic acid => L-Methionine. Reaction R07396 or R12507. No gene is listed for this step.

Reaction sequence 57 (genes listed for only part of it):
1. L-Aspartate <=> 4-Phospho-L-aspartate. Reaction R00480 (lysC), as in step 1 of reaction sequence 8.
2. 4-Phospho-L-aspartate <=> L-Aspartate 4-semialdehyde. Reaction R02291 (asd-1, asd-2), as in step 2 of reaction sequence 8.
3. L-Aspartate 4-semialdehyde <=> L-Homoserine. Reaction R01773 (hom), as in step 3 of reaction sequence 22. Alternatively: Reaction R01775 (hom), as in step 3 of reaction sequence 22.
4. L-Homoserine <=> O-Succinyl-L-homoserine. Succinyl-CoA + L-Homoserine <=> CoA + O-Succinyl-L-homoserine (R01777, EC 2.3.1.46). Catalysed by homoserine O-acetyltransferase/O-succinyltransferase: metX (ABO_2576).
5. O-Succinyl-L-homoserine <=> L-Cystathionine. Reaction R03260. No gene is listed for this step.
6. From the product of step 3: L-Homoserine <=> O-Phospho-L-homoserine. Reaction R01771 (ABO_1436, ABO_0042), as in step 4 of reaction sequence 22.
7. O-Phospho-L-homoserine <=> L-Cystathionine. Reaction R13363. No gene is listed for this step.
8. L-Cystathionine <=> L-Homocysteine. Reaction R01286. No gene is listed for this step.
9. L-Homocysteine <=> L-Methionine. 5-Methyltetrahydrofolate + L-Homocysteine <=> Tetrahydrofolate + L-Methionine (R00946, EC 2.1.1.13). Catalysed by 5-methyltetrahydrofolate--homocysteine methyltransferase: ABO_1324. Alternatively: 5-Methyltetrahydropteroyltri-L-glutamate + L-Homocysteine <=> Tetrahydropteroyltri-L-glutamate + L-Methionine (R04405, EC 2.1.1.14). Catalysed by 5-methyltetrahydropteroyltriglutamate--homocysteine methyltransferase: metE (ABO_0861).

Reaction sequence 58 (genes listed for only part of it):
1. D-Glyceraldehyde 3-phosphate + Pyruvate <=> 1-Deoxy-D-xylulose 5-phosphate. Pyruvate + D-Glyceraldehyde 3-phosphate <=> 1-Deoxy-D-xylulose 5-phosphate + CO2 (R05636, EC 2.2.1.7). Catalysed by 1-deoxy-D-xylulose-5-phosphate synthase: dxs (ABO_2166).
2. 1-Deoxy-D-xylulose 5-phosphate <=> 2-C-Methyl-D-erythritol 4-phosphate. 2-C-Methyl-D-erythritol 4-phosphate + NADP+ <=> 1-Deoxy-D-xylulose 5-phosphate + NADPH + H+ (R05688, EC 1.1.1.267). Catalysed by 1-deoxy-D-xylulose-5-phosphate reductoisomerase: dxr (ABO_1149).
3. 2-C-Methyl-D-erythritol 4-phosphate <=> 4-(Cytidine 5'-diphospho)-2-C-methyl-D-erythritol. 2-C-Methyl-D-erythritol 4-phosphate + CTP <=> 4-(Cytidine 5'-diphospho)-2-C-methyl-D-erythritol + Diphosphate (R05633, EC 2.7.7.60). Catalysed by 2-C-methyl-D-erythritol 4-phosphate cytidylyltransferase: ispD (ABO_1166).
4. 4-(Cytidine 5'-diphospho)-2-C-methyl-D-erythritol <=> 2-Phospho-4-(cytidine 5'-diphospho)-2-C-methyl-D-erythritol. 4-(Cytidine 5'-diphospho)-2-C-methyl-D-erythritol + ATP <=> 2-Phospho-4-(cytidine 5'-diphospho)-2-C-methyl-D-erythritol + ADP (R05634, EC 2.7.1.148). Catalysed by 4-diphosphocytidyl-2-C-methyl-D-erythritol kinase: ispE (ABO_0519).
5. 2-Phospho-4-(cytidine 5'-diphospho)-2-C-methyl-D-erythritol <=> 2-C-Methyl-D-erythritol 2,4-cyclodiphosphate. 2-Phospho-4-(cytidine 5'-diphospho)-2-C-methyl-D-erythritol <=> 2-C-Methyl-D-erythritol 2,4-cyclodiphosphate + CMP (R05637, EC 4.6.1.12). Catalysed by 2-C-methyl-D-erythritol 2,4-cyclodiphosphate synthase: ispF (ABO_1167).
6. 2-C-Methyl-D-erythritol 2,4-cyclodiphosphate <=> 1-Hydroxy-2-methyl-2-butenyl 4-diphosphate. 2-C-Methyl-D-erythritol 2,4-cyclodiphosphate + 2 Reduced ferredoxin <=> 1-Hydroxy-2-methyl-2-butenyl 4-diphosphate + H2O + 2 Oxidized ferredoxin (R08689, EC 1.17.7.1). Catalysed by (E)-4-hydroxy-3-methylbut-2-enyl-diphosphate synthase: ispG (ABO_1860). Alternatively: 1-Hydroxy-2-methyl-2-butenyl 4-diphosphate + H2O + Oxidized flavodoxin <=> 2-C-Methyl-D-erythritol 2,4-cyclodiphosphate + Reduced flavodoxin (R10859, EC 1.17.7.3). Catalysed by (E)-4-hydroxy-3-methylbut-2-enyl-diphosphate synthase: ispG.
7. 1-Hydroxy-2-methyl-2-butenyl 4-diphosphate <=> Isopentenyl diphosphate. 1-Hydroxy-2-methyl-2-butenyl 4-diphosphate + 2 Reduced ferredoxin + 2 H+ <=> Isopentenyl diphosphate + 2 Oxidized ferredoxin + H2O (R05884, EC 1.17.7.4). Catalysed by 4-hydroxy-3-methylbut-2-en-1-yl diphosphate reductase: lytB (ABO_0462).
8. Isopentenyl diphosphate <=> Dimethylallyl diphosphate. Reaction R01123. No gene is listed for this step.

Reaction sequence 59 (genes listed for only part of it):
1. GTP <=> Formamidopyrimidine nucleoside triphosphate. Reaction R00428 (ABO_2144), as in step 1 of reaction sequence 4.
2. Formamidopyrimidine nucleoside triphosphate <=> 2,5-Diaminopyrimidine nucleoside triphosphate. Reaction R05046 (ABO_2144), as in step 2 of reaction sequence 4.
3. 2,5-Diaminopyrimidine nucleoside triphosphate <=> 2,5-Diamino-6-(5'-triphosphoryl-3',4'-trihydroxy-2'-oxopentyl)-amino-4-oxopyrimidine. Reaction R05048 (ABO_2144), as in step 3 of reaction sequence 4.
4. 2,5-Diamino-6-(5'-triphosphoryl-3',4'-trihydroxy-2'-oxopentyl)-amino-4-oxopyrimidine <=> 7,8-Dihydroneopterin 3'-triphosphate. Reaction R04639 (ABO_2144), as in step 4 of reaction sequence 4.
5. 7,8-Dihydroneopterin 3'-triphosphate <=> 6-Carboxy-5,6,7,8-tetrahydropterin. Reaction R09959. No gene is listed for this step.
6. 6-Carboxy-5,6,7,8-tetrahydropterin <=> 7-Carboxy-7-carbaguanine. 6-Carboxy-5,6,7,8-tetrahydropterin <=> 7-Carboxy-7-carbaguanine + Ammonia (R10002, EC 4.3.99.3). Catalysed by 7-carboxy-7-deazaguanine synthase: ABO_0761.
7. 7-Carboxy-7-carbaguanine <=> 7-Cyano-7-carbaguanine. 2 ATP + Ammonia + 7-Carboxy-7-carbaguanine <=> 2 AMP + 2 Diphosphate + 7-Cyano-7-carbaguanine (R09978, EC 6.3.4.20). Catalysed by 7-cyano-7-deazaguanine synthase: ABO_0762.
8. 7-Cyano-7-carbaguanine <=> 7-Aminomethyl-7-carbaguanine. 7-Aminomethyl-7-carbaguanine + 2 NADP+ <=> 7-Cyano-7-carbaguanine + 2 NADPH + 2 H+ (R07605, EC 1.7.1.13). Catalysed by 7-cyano-7-deazaguanine reductase: ABO_0880.

Reaction sequence 60:
1. L-Glutamine <=> Carbamoyl phosphate. 2 ATP + L-Glutamine + HCO3- + H2O <=> 2 ADP + Orthophosphate + L-Glutamate + Carbamoyl phosphate (R00575, EC 6.3.5.5). Catalysed by carbamoyl-phosphate synthase large subunit: carB (ABO_0318); carbamoyl-phosphate synthase small subunit: carA (ABO_0317).
2. Carbamoyl phosphate <=> N-Carbamoyl-L-aspartate. Carbamoyl phosphate + L-Aspartate <=> Orthophosphate + N-Carbamoyl-L-aspartate (R01397, EC 2.1.3.2). Catalysed by aspartate carbamoyltransferase catalytic subunit: pyrB (ABO_0035).
3. N-Carbamoyl-L-aspartate <=> (S)-Dihydroorotate. (S)-Dihydroorotate + H2O <=> N-Carbamoyl-L-aspartate (R01993, EC 3.5.2.3). Catalysed by dihydroorotase: pyrC-2 (ABO_0034), pyrC (ABO_1683), pyrC (ABO_1794).
4. (S)-Dihydroorotate <=> Orotate. (S)-Dihydroorotate + Quinone <=> Orotate + Hydroquinone (R01868, EC 1.3.5.2). Catalysed by dihydroorotate dehydrogenase: pyrD (ABO_1003).
5. Orotate + 5-Phospho-alpha-D-ribose 1-diphosphate <=> Orotidine 5'-phosphate. Orotidine 5'-phosphate + Diphosphate <=> Orotate + 5-Phospho-alpha-D-ribose 1-diphosphate (R01870, EC 2.4.2.10). Catalysed by orotate phosphoribosyltransferase: pyrE (ABO_0207).
6. Orotidine 5'-phosphate <=> UMP. Orotidine 5'-phosphate <=> UMP + CO2 (R00965, EC 4.1.1.23). Catalysed by orotidine-5'-phosphate decarboxylase: pyrF (ABO_1741).

Reaction sequence 61 (genes listed for only part of it):
1. L-Leucine <=> 4-Methyl-2-oxopentanoate. L-Leucine + 2-Oxoglutarate <=> 4-Methyl-2-oxopentanoate + L-Glutamate (R01090, EC 2.6.1.42). Catalysed by branched-chain amino acid aminotransferase: ilvE.
2. 4-Methyl-2-oxopentanoate + Enzyme N6-(lipoyl)lysine => [Dihydrolipoyllysine-residue (2-methylpropanoyl)transferase] S-(3-methylbutanoyl)dihydrolipoyllysine. Reaction R07601 then R07602. No gene is listed for this step.
3. [Dihydrolipoyllysine-residue (2-methylpropanoyl)transferase] S-(3-methylbutanoyl)dihydrolipoyllysine <=> 3-Methylbutanoyl-CoA + Enzyme N6-(dihydrolipoyl)lysine. Reaction R04097. No gene is listed for this step.
4. Enzyme N6-(dihydrolipoyl)lysine <=> Enzyme N6-(lipoyl)lysine. Reaction R07618 (lpdG), as in step 6 of reaction sequence 3.
5. From the product of step 3: 3-Methylbutanoyl-CoA <=> 3-Methylcrotonyl-CoA. 3-Methylbutanoyl-CoA + FAD <=> 3-Methylcrotonyl-CoA + FADH2 (R04095, EC 1.3.8.4, 1.3.8.7). Catalysed by acyl-CoA dehydrogenase: ABO_0957, ABO_1264, ABO_1702, ABO_1772, ABO_2533; isovaleryl-CoA dehydrogenase: ivd (ABO_1240).
6. 3-Methylcrotonyl-CoA <=> 3-Methylglutaconyl-CoA. ATP + 3-Methylcrotonyl-CoA + HCO3- <=> ADP + Orthophosphate + 3-Methylglutaconyl-CoA (R04138, EC 6.4.1.4). Catalysed by 3-methylcrotonyl-CoA carboxylase alpha subunit: accC (ABO_1237); 3-methylcrotonyl-CoA carboxylase beta subunit: ABO_1239.
7. 3-Methylglutaconyl-CoA <=> (S)-3-Hydroxy-3-methylglutaryl-CoA. (S)-3-Hydroxy-3-methylglutaryl-CoA <=> 3-Methylglutaconyl-CoA + H2O (R02085, EC 4.2.1.18). Catalysed by methylglutaconyl-CoA hydratase: ABO_1238.
8. (S)-3-Hydroxy-3-methylglutaryl-CoA <=> Acetoacetate. (S)-3-Hydroxy-3-methylglutaryl-CoA <=> Acetyl-CoA + Acetoacetate (R01360, EC 4.1.3.4). Catalysed by hydroxymethylglutaryl-CoA lyase: mvaB (ABO_2665).

Reaction sequence 62 (genes listed for only part of it):
1. D-Erythrose 4-phosphate <=> 4-Phospho-D-erythronate. Reaction R01825. No gene is listed for this step.
2. 4-Phospho-D-erythronate <=> 2-Oxo-3-hydroxy-4-phosphobutanoate. 4-Phospho-D-erythronate + NAD+ <=> 2-Oxo-3-hydroxy-4-phosphobutanoate + NADH + H+ (R04210, EC 1.1.1.290). Catalysed by erythronate-4-phosphate dehydrogenase: pdxB (ABO_1177).
3. 2-Oxo-3-hydroxy-4-phosphobutanoate <=> O-Phospho-4-hydroxy-L-threonine. O-Phospho-4-hydroxy-L-threonine + 2-Oxoglutarate <=> 2-Oxo-3-hydroxy-4-phosphobutanoate + L-Glutamate (R05085, EC 2.6.1.52). Catalysed by phosphoserine aminotransferase: serC.
4. O-Phospho-4-hydroxy-L-threonine <=> 2-Amino-3-oxo-4-phosphonooxybutyrate. O-Phospho-4-hydroxy-L-threonine + NAD+ <=> 2-Amino-3-oxo-4-phosphonooxybutyrate + NADH + H+ (R05681, EC 1.1.1.262). Catalysed by 4-hydroxythreonine-4-phosphate dehydrogenase: pdxA (ABO_2047).
5. 2-Amino-3-oxo-4-phosphonooxybutyrate <=> 3-Amino-2-oxopropyl phosphate. 2-Amino-3-oxo-4-phosphonooxybutyrate <=> 3-Amino-2-oxopropyl phosphate + CO2 (R07406, EC 1.1.1.262). Catalysed by 4-hydroxythreonine-4-phosphate dehydrogenase: pdxA.
6. 3-Amino-2-oxopropyl phosphate <=> Pyridoxine phosphate. 3-Amino-2-oxopropyl phosphate + 1-Deoxy-D-xylulose 5-phosphate <=> Pyridoxine phosphate + Orthophosphate + 2 H2O (R05838, EC 2.6.99.2). Catalysed by pyridoxine 5-phosphate synthase: pdxJ (ABO_1628).
7. Pyridoxine phosphate <=> Pyridoxal phosphate. Pyridoxine phosphate + Oxygen <=> Hydrogen peroxide + Pyridoxal phosphate (R00278, EC 1.4.3.5). Catalysed by pyridoxamine 5'-phosphate oxidase: pdxH (ABO_0302).

Reaction sequence 63 (genes listed for only part of it):
1. Sulfur-carrier protein <=> Adenylyl-[sulfur-carrier protein]. Reaction R07459. No gene is listed for this step.
2. Adenylyl-[sulfur-carrier protein] <=> Thiocarboxy-[sulfur-carrier protein]. Reaction R07461. No gene is listed for this step.
3. New starting compound: Glycine <=> Iminoglycine. Glycine + Oxygen <=> Iminoglycine + Hydrogen peroxide (R07463, EC 1.4.3.19). Catalysed by glycine oxidase: ABO_0470.
4. 1-Deoxy-D-xylulose 5-phosphate + Iminoglycine + Thiocarboxy-[sulfur-carrier protein] <=> 2-[(2R,5Z)-2-Carboxy-4-methylthiazol-5(2H)-ylidene]ethyl phosphate. 1-Deoxy-D-xylulose 5-phosphate + Iminoglycine + Thiocarboxy-[sulfur-carrier protein] <=> 2-[(2R,5Z)-2-Carboxy-4-methylthiazol-5(2H)-ylidene]ethyl phosphate + Sulfur-carrier protein + 2 H2O (R10247, EC 2.8.1.10). Catalysed by thiazole synthase: thiG (ABO_2572).
5. 2-[(2R,5Z)-2-Carboxy-4-methylthiazol-5(2H)-ylidene]ethyl phosphate <=> 2-(2-Carboxy-4-methylthiazol-5-yl)ethyl phosphate. Reaction R09977. No gene is listed for this step.
6. New starting compound: Aminoimidazole ribotide <=> 4-Amino-2-methyl-5-(phosphooxymethyl)pyrimidine. Aminoimidazole ribotide + S-Adenosyl-L-methionine <=> 4-Amino-2-methyl-5-(phosphooxymethyl)pyrimidine + 5'-Deoxyadenosine + L-Methionine + Formate + CO (R03472, EC 4.1.99.17). Catalysed by phosphomethylpyrimidine synthase: thiC (ABO_2499).
7. 4-Amino-2-methyl-5-(phosphooxymethyl)pyrimidine <=> 4-Amino-5-hydroxymethyl-2-methylpyrimidine diphosphate. ATP + 4-Amino-2-methyl-5-(phosphooxymethyl)pyrimidine <=> ADP + 4-Amino-5-hydroxymethyl-2-methylpyrimidine diphosphate (R04509, EC 2.7.4.7). Catalysed by hydroxymethylpyrimidine/phosphomethylpyrimidine kinase: thiD (ABO_0356).
8. 4-Amino-5-hydroxymethyl-2-methylpyrimidine diphosphate + 2-(2-Carboxy-4-methylthiazol-5-yl)ethyl phosphate <=> Thiamin monophosphate. 4-Amino-5-hydroxymethyl-2-methylpyrimidine diphosphate + 2-(2-Carboxy-4-methylthiazol-5-yl)ethyl phosphate <=> Thiamin monophosphate + Diphosphate + CO2 (R10712, EC 2.5.1.3). Catalysed by thiamine-phosphate pyrophosphorylase: thiE (ABO_0355).
9. Thiamin monophosphate <=> Thiamin diphosphate. ATP + Thiamin monophosphate <=> ADP + Thiamin diphosphate (R00617, EC 2.7.4.16). Catalysed by thiamine-monophosphate kinase: thiL (ABO_2169).

Reaction sequence 64 (genes listed for only part of it):
1. Glycine <=> L-Serine. 5,10-Methylenetetrahydrofolate + Glycine + H2O <=> Tetrahydrofolate + L-Serine (R00945, EC 2.1.2.1). Catalysed by glycine hydroxymethyltransferase: glyA (ABO_2176).
2. L-Serine <=> Hydroxypyruvate. Reaction R00588. No gene is listed for this step.
3. Hydroxypyruvate <=> D-Glycerate. D-Glycerate + NAD+ <=> Hydroxypyruvate + NADH + H+ (R01388, EC 1.1.1.29). Catalysed by glycerate dehydrogenase: hprA (ABO_2391).
4. D-Glycerate <=> 2-Phospho-D-glycerate. Reaction R08572. No gene is listed for this step.
5. 2-Phospho-D-glycerate <=> Phosphoenolpyruvate. Reaction R00658 (eno), as in step 5 of reaction sequence 21.
6. Phosphoenolpyruvate <=> Oxaloacetate. Reaction R00345 (ppc), as in step 3 of reaction sequence 55.
7. Oxaloacetate <=> (S)-Malate. Reaction R00342 (mdh), as in step 10 of reaction sequence 3.
8. (S)-Malate <=> L-Malyl-CoA. Reaction R01256. No gene is listed for this step.
9. L-Malyl-CoA <=> Glyoxylate. Reaction R00473. No gene is listed for this step.
10. Glyoxylate <=> Glycine. Reaction R00588. No gene is listed for this step.

Reaction sequence 65 (genes listed for only part of it):
1. Sedoheptulose 7-phosphate <=> D-glycero-beta-D-manno-Heptose 7-phosphate (R05645, EC 5.3.1.28). Catalysed by D-sedoheptulose 7-phosphate isomerase: gmhA (ABO_0584).
2. D-glycero-beta-D-manno-Heptose 7-phosphate <=> D-glycero-beta-D-manno-Heptose 1,7-bisphosphate. ATP + D-glycero-beta-D-manno-Heptose 7-phosphate <=> ADP + D-glycero-beta-D-manno-Heptose 1,7-bisphosphate (R05646, EC 2.7.1.167). Catalysed by D-beta-D-heptose 7-phosphate kinase / D-beta-D-heptose 1-phosphate adenosyltransferase: rfaE (ABO_2290).
3. D-glycero-beta-D-manno-Heptose 1,7-bisphosphate <=> D-glycero-beta-D-manno-Heptose 1-phosphate. D-glycero-beta-D-manno-Heptose 1,7-bisphosphate + H2O <=> D-glycero-beta-D-manno-Heptose 1-phosphate + Orthophosphate (R05647, EC 3.1.3.82). Catalysed by D-glycero-D-manno-heptose 1,7-bisphosphate phosphatase: ABO_0007.
4. D-glycero-beta-D-manno-Heptose 1-phosphate <=> ADP-D-glycero-beta-D-manno-heptose. ATP + D-glycero-beta-D-manno-Heptose 1-phosphate <=> Diphosphate + ADP-D-glycero-beta-D-manno-heptose (R05644, EC 2.7.7.70). Catalysed by D-beta-D-heptose 7-phosphate kinase / D-beta-D-heptose 1-phosphate adenosyltransferase: rfaE.
5. ADP-D-glycero-beta-D-manno-heptose <=> ADP-L-glycero-beta-D-manno-heptose. Reaction R05176. No gene is listed for this step.

Reaction sequence 66 (genes listed for only part of it):
1. AMP <=> IMP. Reaction R00181. No gene is listed for this step.
2. IMP <=> Inosine. IMP + H2O <=> Inosine + Orthophosphate (R01126, EC 3.1.3.5, 3.1.3.-). Catalysed by 5'-nucleotidase: ABO_1438; GMP/IMP 5'-nucleotidase: ABO_0278.
3. From the substrate of step 1: AMP <=> Adenosine. AMP + H2O <=> Adenosine + Orthophosphate (R00183, EC 3.1.3.5). Catalysed by 5'-nucleotidase: ABO_1438.
4. Adenosine <=> Inosine. Adenosine + H2O <=> Inosine + Ammonia (R01560, EC 3.5.4.4). Catalysed by adenosine deaminase: ABO_1878; purine-nucleoside/S-methyl-5'-thioadenosine phosphorylase / adenosine deaminase: ABO_0477.
5. Inosine <=> Hypoxanthine. Inosine + Orthophosphate <=> Hypoxanthine + alpha-D-Ribose 1-phosphate (R01863, EC 2.4.2.1). Catalysed by purine-nucleoside/S-methyl-5'-thioadenosine phosphorylase / adenosine deaminase: ABO_0477; purine/pyrimidine-nucleoside phosphorylase: ABO_2626.
6. Hypoxanthine <=> Xanthine. Reaction R01768 or R01769. No gene is listed for this step.
7. Xanthine <=> Urate. Reaction R02103 or R02107. No gene is listed for this step.

Reaction sequence 67 (genes listed for only part of it):
1. L-Glutamate <=> 4-Aminobutanoate. Reaction R00261. No gene is listed for this step.
2. 4-Aminobutanoate <=> Succinate semialdehyde. 4-Aminobutanoate + 2-Oxoglutarate <=> Succinate semialdehyde + L-Glutamate (R01648, EC 2.6.1.19). Catalysed by 4-aminobutyrate aminotransferase: ABO_0509.
3. Succinate semialdehyde <=> Succinate. Succinate semialdehyde + NAD+ + H2O <=> Succinate + NADH + H+ (R00713, EC 1.2.1.16). Catalysed by succinate-semialdehyde dehydrogenase / glutarate-semialdehyde dehydrogenase: gabD (ABO_0511). Alternatively: Succinate semialdehyde + NADP+ + H2O <=> Succinate + NADPH + H+ (R00714, EC 1.2.1.16, 1.2.1.79). Catalysed by succinate-semialdehyde dehydrogenase / glutarate-semialdehyde dehydrogenase: gabD.

Reaction sequence 68 (genes listed for only part of it):
1. L-Methionine <=> S-Adenosyl-L-methionine. Reaction R00177 (metK), as in step 1 of reaction sequence 56.
2. S-Adenosyl-L-methionine <=> S-Adenosyl-L-homocysteine. S-Adenosyl-L-methionine + DNA cytosine <=> S-Adenosyl-L-homocysteine + 5-Methylcytosine in DNA (R04858, EC 2.1.1.37). Catalysed by DNA (cytosine-5)-methyltransferase 1: dsm (ABO_1659).
3. S-Adenosyl-L-homocysteine <=> L-Homocysteine. S-Adenosyl-L-homocysteine + H2O <=> Adenosine + L-Homocysteine (R00192, EC 3.13.2.1). Catalysed by adenosylhomocysteinase: ahcy (ABO_2618).
4. L-Serine + L-Homocysteine <=> L-Cystathionine. Reaction R01290. No gene is listed for this step.

Reaction sequence 69 (genes listed for only part of it):
1. Tetrahydrofolate <=> 5,10-Methylenetetrahydrofolate. Reaction R00945 (glyA), as in step 1 of reaction sequence 64.
2. 5,10-Methylenetetrahydrofolate <=> 5,10-Methenyltetrahydrofolate. 5,10-Methylenetetrahydrofolate + NADP+ <=> 5,10-Methenyltetrahydrofolate + NADPH (R01220, EC 1.5.1.5). Catalysed by methylenetetrahydrofolate dehydrogenase (NADP+) / methenyltetrahydrofolate cyclohydrolase: hmd (ABO_1208).
3. 5,10-Methenyltetrahydrofolate <=> 10-Formyltetrahydrofolate. 5,10-Methenyltetrahydrofolate + H2O <=> 10-Formyltetrahydrofolate + H+ (R01655, EC 3.5.4.9). Catalysed by methylenetetrahydrofolate dehydrogenase (NADP+) / methenyltetrahydrofolate cyclohydrolase: hmd.
4. 10-Formyltetrahydrofolate <=> Tetrahydrofolate. Reaction R00943. No gene is listed for this step.

Reaction sequence 70:
1. Phosphoenolpyruvate <=> Oxaloacetate. Reaction R00345 (ppc), as in step 3 of reaction sequence 55.
2. Oxaloacetate <=> L-Aspartate. L-Aspartate + 2-Oxoglutarate <=> Oxaloacetate + L-Glutamate (R00355, EC 2.6.1.1). Catalysed by aspartate aminotransferase: aspC (ABO_0944).
3. L-Aspartate <=> Oxaloacetate. Reaction R00355 (aspC), as in step 2 of reaction sequence 70.
4. Oxaloacetate <=> Phosphoenolpyruvate. ATP + Oxaloacetate <=> ADP + Phosphoenolpyruvate + CO2 (R00341, EC 4.1.1.49). Catalysed by phosphoenolpyruvate carboxykinase (ATP): pckA (ABO_0275).

Reaction sequence 71 (genes listed for only part of it):
1. Pyruvate <=> (R)-2-Methylmalate. Reaction R07399. No gene is listed for this step.
2. (R)-2-Methylmalate <=> 2-Methylmaleate. (R)-2-Methylmalate <=> 2-Methylmaleate + H2O (R03896, EC 4.2.1.35). Catalysed by 3-isopropylmalate/(R)-2-methylmalate dehydratase large subunit: leuC; 3-isopropylmalate/(R)-2-methylmalate dehydratase small subunit: leuD.
3. 2-Methylmaleate <=> D-erythro-3-Methylmalate. 2-Methylmaleate + H2O <=> D-erythro-3-Methylmalate (R03898, EC 4.2.1.35). Catalysed by 3-isopropylmalate/(R)-2-methylmalate dehydratase large subunit: leuC; 3-isopropylmalate/(R)-2-methylmalate dehydratase small subunit: leuD.

The pathway described above: Metabolic pathways - Alcanivorax borkumensis
KEGG pathway abo01100
